AGORA2 Helicobacter pylori Cuz20: Galactose metabolism
Organism: Helicobacter pylori Cuz20
4 reactions and 9 genes.
Reactions are grouped by the subsystem they have in other AGORA2 strains.

1. 2-dehydro-3-deoxy-6-phosphogalactonate aldolase (DDPGALA), EC 4.1.2.21
   2-Dehydro-3-deoxy-D-galactonate 6-phosphate <=> Glyceraldehyde 3-phosphate + Pyruvate  (cytoplasm)
   Genes: WP_000857004.1 or HPCU_RS07435 or HPCU_RS04140 or WP_014534260.1
   MetaNetX MNXR55208

2. UTP-Glucose-1-Phosphate Uridylyltransferase (GALU), EC 2.7.7.9
   D-Glucose 1-phosphate + proton + UTP <=> Diphosphate + UDPglucose  (cytoplasm)
   Genes: HPCU_RS03365 or galU
   MetaNetX MNXR69105

3. UDPglucose 4-Epimerase (UDPG4E), EC 5.1.3.2
   UDPglucose <=> UDP-D-galactose(2-)  (cytoplasm)
   Genes: HPCU_RS05415 or WP_001196134.1
   KEGG R00291; MetaNetX MNXR105057

4. 1,4-Lactone hydroxyacylhydrolase (LHAH)
   1,4-Lactone + Water <=> 4-Hydroxyacid + proton  (cytoplasm)
   Genes: WP_000173930.1